Path2Models BMID000000142699: Phenylalanine, tyrosine and tryptophan biosynthesis
Organism: Helicobacter pylori Shi112
27 reactions and 17 genes.
The model assigns no subsystems; reactions are grouped by the KEGG pathway of their KEGG reaction, so a group may be only a fragment of its pathway. Arrows are two-way because the pipeline did not curate directions.

reaction | equation | compartment | EC | gene rule | PMID
MNXR5139_i: L-serine hydro-lyase [adding 1-C-(indol-3-yl)glycerol 3-phosphate; L-tryptophan and glyceraldehyde-3-phosphate-forming] | H2O + D-glyceraldehyde 3-phosphate + L-tryptophan zwitterion <=> L-serine + (1S,2R)-1-C-(indol-3-yl)glycerol 3-phosphate(2-) | intracellular | 4.2.1.20 | HPSH112_06405 or HPSH112_06410 | -
MNXR5141_i: (1S,2R)-1-C-(indol-3-yl)glycerol 3-phosphate D-glyceraldehyde-3-phosphate-lyase | indole + D-glyceraldehyde 3-phosphate <=> (1S,2R)-1-C-(indol-3-yl)glycerol 3-phosphate(2-) | intracellular | 4.1.2.8, 4.2.1.20 | HPSH112_06405 | -
MNXR3091_i: 1-(2-Carboxyphenylamino)-1-deoxy-D-ribulose-5-phosphate carboxy-lyase(cyclizing) | H(+) + 1-(2-carboxylatophenylamino)-1-deoxy-D-ribulose 5-phosphate(3-) <=> CO(2) + H2O + (1S,2R)-1-C-(indol-3-yl)glycerol 3-phosphate(2-) | intracellular | 4.1.1.48 | HPSH112_01680 or HPSH112_06415 | -
MNXR4402_i: Prephenate:NAD+ oxidoreductase(decarboxylating) | prephenate + NAD(+) <=> NADH(2-) + CO(2) + 3-(4-hydroxyphenyl)pyruvate | intracellular | 1.3.1.12, 1.3.1.43, 1.3.1.52 | HPSH112_06925 | -
MNXR32524_i: L-tyrosine:2-oxoglutarate aminotransferase | 2-oxoglutarate + L-tyrosine zwitterion <=> 3-(4-hydroxyphenyl)pyruvate + L-glutamate | intracellular | 2.6.1.1, 2.6.1.5, 2.6.1.57, 2.6.1.9 | HPSH112_03655 | -
MNXR4403_i: Prephenate:NADP+ oxidoreductase(decarboxylating) | CO(2) + 3-(4-hydroxyphenyl)pyruvate + NADPH <=> NADP(+) + prephenate | intracellular | 1.3.1.13, 1.3.1.43 | HPSH112_06925 | -
MNXR55917_i: Shikimate:NADP+ 3-oxidoreductase | H(+) + NADPH + 3-Dehydroshikimate <=> NADP(+) + shikimate | intracellular | 1.1.1.25, 1.1.1.282 | HPSH112_06235 | -
MNXR4842_i: ATP:shikimate 3-phosphotransferase | H(+) + 3-phosphoshikimate + ADP <=> ATP + shikimate | intracellular | 2.7.1.71 | HPSH112_00770 | -
MNXR59365_i: Shikimate:pyrroloquinoline-quinone 3-oxidoreductase | 3-Dehydroshikimate + pyrroloquinoline quinol(3-) <=> pyrroloquinoline quinone + shikimate | intracellular | 1.1.5.8, 1.1.99.25 | HPSH112_06235 | -
MNXR56274_i: shikimate:NAD+ 3-oxidoreductase | H(+) + NADH(2-) + 3-Dehydroshikimate <=> shikimate + NAD(+) | intracellular | 1.1.1.-, 1.1.1.25, 1.1.1.282 | HPSH112_06235 | -
MNXR7121_i: L-phenylalanine:NAD+ oxidoreductase (deaminating) | H2O + NAD(+) + L-phenylalanine <=> H(+) + NADH(2-) + NH4(+) + keto-phenylpyruvate | intracellular | 1.4.1.20, 1.4.1.9 | HPSH112_03655 | -
MNXR729_i: chorismate pyruvate-lyase (amino-accepting; anthranilate-forming) | H(+) + anthranilate + H2O + pyruvate <=> NH4(+) + chorismate(2-) | intracellular | 4.1.3.27 | HPSH112_06425 or HPSH112_06430 | -
MNXR1160_i: 5-O-(1-Carboxyvinyl)-3-phosphoshikimate phosphate-lyase (chorismate-forming) | chorismate(2-) + phosphate <=> 5-O-(1-carboxylatovinyl)-3-phosphonatoshikimate | intracellular | 4.2.3.5 | HPSH112_03695 | -
MNXR4464_i: Phosphoenolpyruvate:3-phosphoshikimate 5-O-(1-carboxyvinyl)-transferase | 3-phosphoshikimate + phosphoenolpyruvate <=> 5-O-(1-carboxylatovinyl)-3-phosphonatoshikimate + phosphate | intracellular | 2.5.1.19 | HPSH112_05210 | -
MNXR32743_i: Chorismate pyruvate-lyase (amino-accepting) | H(+) + anthranilate + pyruvate + L-glutamate <=> chorismate(2-) + L-glutamine zwitterion | intracellular | 4.1.3.27 | HPSH112_06425 or HPSH112_06430 | -
MNXR1159_i: Chorismate pyruvatemutase | chorismate(2-) <=> prephenate | intracellular | 5.4.99.5 | HPSH112_01755 | -
MNXR10200_i: L-Phenylalanine:oxygen oxidoreductase (deaminating) | H2O + dioxygen + L-phenylalanine <=> NH4(+) + keto-phenylpyruvate + hydrogen peroxide | intracellular | 1.4.3.2 | HPSH112_03655 | -
MNXR14134_i: L-Tyrosine:oxygen oxidoreductase (deaminating) | H(+) + H2O + dioxygen + L-tyrosine zwitterion <=> H(+) + NH4(+) + 3-(4-hydroxyphenyl)pyruvate + hydrogen peroxide | intracellular | 1.4.3.2 | HPSH112_03655 | -
MNXR18726_i: L-tyrosine:pyruvate aminotransferase | pyruvate + L-tyrosine zwitterion <=> 3-(4-hydroxyphenyl)pyruvate + L-alanine zwitterion | intracellular | 2.6.1.58 | HPSH112_03655 | -
MNXR8072_i: L-phenylalanine:pyruvate aminotransferase | pyruvate + L-phenylalanine <=> keto-phenylpyruvate + L-alanine zwitterion | intracellular | 2.6.1.58 | HPSH112_03655 | -
MNXR32168_i: L-Phenylalanine:2-oxoglutarate aminotransferase | 2-oxoglutarate + L-phenylalanine <=> keto-phenylpyruvate + L-glutamate | intracellular | 2.6.1.1, 2.6.1.24, 2.6.1.42, 2.6.1.5, 2.6.1.57, 2.6.1.58, 2.6.1.60, 2.6.1.7, 2.6.1.9 | HPSH112_03655 | -
MNXR5140_i: L-serine hydro-lyase (adding indole; L-tryptophan-forming) | H2O + L-tryptophan zwitterion <=> indole + L-serine | intracellular | 4.2.1.122, 4.2.1.20 | HPSH112_06410 or HPSH112_06405 | -
MNXR1486_i: Phosphoenolpyruvate:D-erythrose-4-phosphate C-(1-carboxyvinyl)transferase (phosphate hydrolysing, 2-carboxy-2-oxoethyl-forming) | H2O + D-erythrose 4-phosphate(2-) + phosphoenolpyruvate <=> 7-phospho-2-dehydro-3-deoxy-D-arabino-heptonate + phosphate | intracellular | 2.5.1.54, 4.1.2.15 | HPSH112_00645 | -
MNXR1594_i: 2-Dehydro-3-deoxy-D-arabino-heptonate 7-phosphate phosphate-lyase (cyclyzing) | (-)-3-dehydroquinate + phosphate <=> 7-phospho-2-dehydro-3-deoxy-D-arabino-heptonate | intracellular | 4.2.3.4, 4.6.1.3 | HPSH112_01715 | -
MNXR55047_i: N-(5-Phospho-D-ribosyl)anthranilate:pyrophosphate phosphoribosyl-transferase | anthranilate + 5-phosphoribosyl diphosphate <=> diphosphate(3-) + N-(5-phosphonato-beta-D-ribosyl)anthranilate | intracellular | 2.4.2.18 | HPSH112_06420 | -
MNXR4422_i: N-(5-Phospho-beta-D-ribosyl)anthranilate ketol-isomerase | N-(5-phosphonato-beta-D-ribosyl)anthranilate <=> 1-(2-carboxylatophenylamino)-1-deoxy-D-ribulose 5-phosphate(3-) | intracellular | 5.3.1.24 | HPSH112_06415 | -
MNXR55233_i: 3-Dehydroquinate hydro-lyase | H2O + 3-Dehydroshikimate <=> (-)-3-dehydroquinate | intracellular | 4.2.1.10 | HPSH112_02320 | -